Pathway: Integrated stress response (ISR) signaling pathway - Melissococcus plutonius DAT561
KEGG pathway mpx04156
Organism: Melissococcus plutonius DAT561 (Prokaryotes > Bacteria > Bacilli > Melissococcus)
The steps and any description are KEGG's general ones. This genome's genes are matched to them by orthology.
Class: Cellular Processes > Cell growth and death

## Genes
- MPD5_0268: tRNA-Met [K14230]
- MPD5_0269: tRNA-Met [K14230]
- MPD5_0271: tRNA-Met [K14230]
- MPD5_0678: chaperone protein DnaK [K04043]
- MPD5_0466: heat shock protein 60 family chaperone GroEL [K04077; EC 5.6.1.7]
